De Novo Triacylglycerol Biosynthesis TG(a-25:0/i-17:0/13:0) (SMP0039405, PW040309)

Organism: Homo sapiens
Category: Metabolic

Steps:
1. NADH + Dihydroxyacetone phosphate + Hydrogen Ion => NAD + Glycerol 3-phosphate; catalyst: Glycerol-3-phosphate dehydrogenase [NAD(+)], cytoplasmic (GPD1)
2. Anteisopentacosanoyl-CoA + Glycerol 3-phosphate => Coenzyme A + LPA(a-25:0/0:0); catalyst: Glycerol-3-phosphate acyltransferase 1, mitochondrial (GPAM)
3. LPA(a-25:0/0:0) + Isoheptadecanoyl-CoA => Coenzyme A + PA(a-25:0/i-17:0); catalyst: 1-acyl-sn-glycerol-3-phosphate acyltransferase alpha (AGPAT1)
4. Water + PA(a-25:0/i-17:0) => Phosphate + DG(a-25:0/i-17:0/0:0); catalyst: Phosphatidate phosphatase LPIN1 (LPIN1)
5. Tridecanoyl-CoA + DG(a-25:0/i-17:0/0:0) => Coenzyme A + TG(a-25:0/i-17:0/13:0); catalyst: Diacylglycerol O-acyltransferase 1 (DGAT1)

Linked pathways:
Glycolysis via Dihydroxyacetone phosphate

Proteins:
Glycerol-3-phosphate acyltransferase 1, mitochondrial (GPAM, Q9HCL2); Glycerol-3-phosphate dehydrogenase [NAD(+)], cytoplasmic (GPD1, P21695); 1-acyl-sn-glycerol-3-phosphate acyltransferase alpha (AGPAT1, Q99943); Diacylglycerol O-acyltransferase 1 (DGAT1, O75907); Phosphatidate phosphatase LPIN1 (LPIN1, Q14693)

Metabolites:
Anteisopentacosanoyl-CoA; Coenzyme A; DG(a-25:0/i-17:0/0:0); Dihydroxyacetone phosphate; Glycerol 3-phosphate; Hydrogen Ion; Isoheptadecanoyl-CoA; LPA(a-25:0/0:0); NAD; NADH; PA(a-25:0/i-17:0); Phosphate; TG(a-25:0/i-17:0/13:0); Tridecanoyl-CoA; Water

Summary:
A triglyceride (TG, triacylglycerol, TAG, or triacylglyceride) is an ester derived from glycerol and three fatty acids. Triglycerides are the main constituents of body fat in humans and other animals, as well as vegetable fat. They are also present in the blood to enable the bidirectional transference of adipose fat and blood glucose from the liver, and are a major component of human skin oils. (Wikipedia) De novo biosynthesis of triglycerides is also known as the phosphatidic acid pathway, and it is mainly associated with the liver and adipose tissue. All membrane-localized enzymes are coloured dark green in the image. First, dihydroxyacetone phosphate (or glycerone phosphate) from glycolysis is used by the cytosolic enzyme glycerol-3-phosphate dehydrogenase [NAD(+)] to synthesize sn-glycerol 3-phosphate. Second, the mitochondrial outer membrane enzyme glycerol-3-phosphate acyltransferase esterifies an acyl-group to the sn-1 position of sn-glycerol 3-phosphate to form 1-acyl-sn-glycerol 3-phosphate (lysophosphatidic acid or LPA). The next three steps are localized to the endoplasmic reticulum membrane. The enzyme 1-acyl-sn-glycerol-3-phosphate acyltransferase converts LPA into phosphatidic acid (1,2-diacyl-sn-glycerol 3-phosphate) by esterifying an acyl-group to the sn-2 position of the glycerol backbone. Next, magnesium-dependent phosphatidate phosphatase catalyzes the conversion of phosphatidic acid into diacylglycerol. Last, the enzyme diacylglycerol O-acyltransferase synthesizes triacylglycerol from diacylglycerol and a fatty acyl-CoA.

References:
PMID 18238778, PMID 21873652, PMID 16214399, PMID 8944226, PMID 24549054, PMID 7772607, PMID 14702039, PMID 17974005